A KEGG organism pathway
Organism: Leishmania sp. Namibia (Eukaryotes > Protists > Euglenozoa > Kinetoplasts)
The steps and any description are KEGG's general ones. This genome's genes are matched to them by orthology.

[Reaction sequence 1]
1. Palmitoyl-CoA => trans-Hexadec-2-enoyl-CoA. Palmitoyl-CoA + FAD <=> trans-Hexadec-2-enoyl-CoA + FADH2 (R01279, EC 1.3.8.7). Catalysed by acyl-CoA dehydrogenase: JIQ42_07788 (94191361).
2. trans-Hexadec-2-enoyl-CoA <=> (S)-3-Hydroxyhexadecanoyl-CoA. (S)-3-Hydroxyhexadecanoyl-CoA <=> trans-Hexadec-2-enoyl-CoA + H2O (R04738, EC 4.2.1.17). Catalysed by enoyl-CoA hydratase: JIQ42_03908 (94187577).
3. (S)-3-Hydroxyhexadecanoyl-CoA <=> 3-Oxopalmitoyl-CoA. (S)-3-Hydroxyhexadecanoyl-CoA + NAD+ <=> 3-Oxopalmitoyl-CoA + NADH + H+ (R04737, EC 1.1.1.35). Catalysed by 3-hydroxyacyl-CoA dehydrogenase: JIQ42_00119 (94183895).
4. 3-Oxopalmitoyl-CoA <=> Tetradecanoyl-CoA + Acetyl-CoA. Tetradecanoyl-CoA + Acetyl-CoA <=> CoA + 3-Oxopalmitoyl-CoA (R03991, EC 2.3.1.16). Catalysed by acetyl-CoA acyltransferase: JIQ42_02768 (94186470), JIQ42_02769 (94186471), JIQ42_02770 (94186472), JIQ42_02771 (94186473), JIQ42_02772 (94186474), JIQ42_02773 (94186475), JIQ42_02774 (94186476), JIQ42_06239 (94189856).
5. Tetradecanoyl-CoA => trans-Tetradec-2-enoyl-CoA. Tetradecanoyl-CoA + FAD <=> trans-Tetradec-2-enoyl-CoA + FADH2 (R03990, EC 1.3.8.7). Catalysed by acyl-CoA dehydrogenase: JIQ42_07788.
6. trans-Tetradec-2-enoyl-CoA <=> (S)-3-Hydroxytetradecanoyl-CoA. (S)-3-Hydroxytetradecanoyl-CoA <=> trans-Tetradec-2-enoyl-CoA + H2O (R04740, EC 4.2.1.17). Catalysed by enoyl-CoA hydratase: JIQ42_03908.
7. (S)-3-Hydroxytetradecanoyl-CoA <=> 3-Oxotetradecanoyl-CoA. (S)-3-Hydroxytetradecanoyl-CoA + NAD+ <=> 3-Oxotetradecanoyl-CoA + NADH (R04739, EC 1.1.1.35). Catalysed by 3-hydroxyacyl-CoA dehydrogenase: JIQ42_00119.
8. 3-Oxotetradecanoyl-CoA <=> Lauroyl-CoA + Acetyl-CoA. Lauroyl-CoA + Acetyl-CoA <=> CoA + 3-Oxotetradecanoyl-CoA (R03858, EC 2.3.1.16). Catalysed by acetyl-CoA acyltransferase: JIQ42_02768, JIQ42_02769, JIQ42_02770, JIQ42_02771, JIQ42_02772, JIQ42_02773, JIQ42_02774, JIQ42_06239.
9. Lauroyl-CoA => 2-trans-Dodecenoyl-CoA. Lauroyl-CoA + FAD <=> 2-trans-Dodecenoyl-CoA + FADH2 (R03857, EC 1.3.8.7). Catalysed by acyl-CoA dehydrogenase: JIQ42_07788.
10. 2-trans-Dodecenoyl-CoA <=> (S)-3-Hydroxydodecanoyl-CoA. (S)-3-Hydroxydodecanoyl-CoA <=> 2-trans-Dodecenoyl-CoA + H2O (R04170, EC 4.2.1.17). Catalysed by enoyl-CoA hydratase: JIQ42_03908.
11. (S)-3-Hydroxydodecanoyl-CoA <=> 3-Oxododecanoyl-CoA. (S)-3-Hydroxydodecanoyl-CoA + NAD+ <=> 3-Oxododecanoyl-CoA + NADH + H+ (R04741, EC 1.1.1.35). Catalysed by 3-hydroxyacyl-CoA dehydrogenase: JIQ42_00119.
12. 3-Oxododecanoyl-CoA <=> Decanoyl-CoA + Acetyl-CoA. Decanoyl-CoA + Acetyl-CoA <=> CoA + 3-Oxododecanoyl-CoA (R04742, EC 2.3.1.16). Catalysed by acetyl-CoA acyltransferase: JIQ42_02768, JIQ42_02769, JIQ42_02770, JIQ42_02771, JIQ42_02772, JIQ42_02773, JIQ42_02774, JIQ42_06239.
13. Decanoyl-CoA => trans-Dec-2-enoyl-CoA. Decanoyl-CoA + FAD <=> trans-Dec-2-enoyl-CoA + FADH2 (R04754, EC 1.3.8.7). Catalysed by acyl-CoA dehydrogenase: JIQ42_07788.
14. trans-Dec-2-enoyl-CoA <=> (S)-Hydroxydecanoyl-CoA. (S)-Hydroxydecanoyl-CoA <=> trans-Dec-2-enoyl-CoA + H2O (R04744, EC 4.2.1.17). Catalysed by enoyl-CoA hydratase: JIQ42_03908.
15. (S)-Hydroxydecanoyl-CoA <=> 3-Oxodecanoyl-CoA. (S)-Hydroxydecanoyl-CoA + NAD+ <=> 3-Oxodecanoyl-CoA + NADH + H+ (R04743, EC 1.1.1.35). Catalysed by 3-hydroxyacyl-CoA dehydrogenase: JIQ42_00119.
16. 3-Oxodecanoyl-CoA <=> Octanoyl-CoA + Acetyl-CoA. Octanoyl-CoA + Acetyl-CoA <=> CoA + 3-Oxodecanoyl-CoA (R03778, EC 2.3.1.16). Catalysed by acetyl-CoA acyltransferase: JIQ42_02768, JIQ42_02769, JIQ42_02770, JIQ42_02771, JIQ42_02772, JIQ42_02773, JIQ42_02774, JIQ42_06239.
17. Octanoyl-CoA => trans-Oct-2-enoyl-CoA. Octanoyl-CoA + FAD <=> trans-Oct-2-enoyl-CoA + FADH2 (R03777, EC 1.3.8.7). Catalysed by acyl-CoA dehydrogenase: JIQ42_07788.
18. trans-Oct-2-enoyl-CoA <=> (S)-3-Hydroxyoctanoyl-CoA. (S)-3-Hydroxyoctanoyl-CoA <=> trans-Oct-2-enoyl-CoA + H2O (R04746, EC 4.2.1.17). Catalysed by enoyl-CoA hydratase: JIQ42_03908.
19. (S)-3-Hydroxyoctanoyl-CoA <=> 3-Oxooctanoyl-CoA. (S)-3-Hydroxyoctanoyl-CoA + NAD+ <=> 3-Oxooctanoyl-CoA + NADH + H+ (R04745, EC 1.1.1.35). Catalysed by 3-hydroxyacyl-CoA dehydrogenase: JIQ42_00119.
20. 3-Oxooctanoyl-CoA <=> Hexanoyl-CoA + Acetyl-CoA. Hexanoyl-CoA + Acetyl-CoA <=> CoA + 3-Oxooctanoyl-CoA (R04747, EC 2.3.1.16). Catalysed by acetyl-CoA acyltransferase: JIQ42_02768, JIQ42_02769, JIQ42_02770, JIQ42_02771, JIQ42_02772, JIQ42_02773, JIQ42_02774, JIQ42_06239.
21. Hexanoyl-CoA => trans-Hex-2-enoyl-CoA. Hexanoyl-CoA + FAD <=> trans-Hex-2-enoyl-CoA + FADH2 (R04751, EC 1.3.8.5, 1.3.8.7). Catalysed by acyl-CoA dehydrogenase: JIQ42_07788; short-chain 2-methylacyl-CoA dehydrogenase: JIQ42_01047 (94184796).
22. trans-Hex-2-enoyl-CoA <=> (S)-Hydroxyhexanoyl-CoA. (S)-Hydroxyhexanoyl-CoA <=> trans-Hex-2-enoyl-CoA + H2O (R04749, EC 4.2.1.17). Catalysed by enoyl-CoA hydratase: JIQ42_03908.
23. (S)-Hydroxyhexanoyl-CoA <=> 3-Oxohexanoyl-CoA. (S)-Hydroxyhexanoyl-CoA + NAD+ <=> 3-Oxohexanoyl-CoA + NADH + H+ (R04748, EC 1.1.1.35). Catalysed by 3-hydroxyacyl-CoA dehydrogenase: JIQ42_00119.
24. 3-Oxohexanoyl-CoA <=> Butanoyl-CoA + Acetyl-CoA. Acetyl-CoA + Butanoyl-CoA <=> CoA + 3-Oxohexanoyl-CoA (R01177, EC 2.3.1.16). Catalysed by acetyl-CoA acyltransferase: JIQ42_02768, JIQ42_02769, JIQ42_02770, JIQ42_02771, JIQ42_02772, JIQ42_02773, JIQ42_02774, JIQ42_06239.
25. Butanoyl-CoA <=> Crotonoyl-CoA. Butanoyl-CoA + FAD <=> FADH2 + Crotonoyl-CoA (R01175, EC 1.3.8.7). Catalysed by acyl-CoA dehydrogenase: JIQ42_07788; short-chain 2-methylacyl-CoA dehydrogenase: JIQ42_01047.
26. Crotonoyl-CoA <=> (S)-3-Hydroxybutanoyl-CoA. (S)-3-Hydroxybutanoyl-CoA <=> Crotonoyl-CoA + H2O (R03026, EC 4.2.1.17). Catalysed by enoyl-CoA hydratase: JIQ42_03908.
27. (S)-3-Hydroxybutanoyl-CoA <=> Acetoacetyl-CoA. (S)-3-Hydroxybutanoyl-CoA + NAD+ <=> Acetoacetyl-CoA + NADH + H+ (R01975, EC 1.1.1.35). Catalysed by 3-hydroxyacyl-CoA dehydrogenase: JIQ42_00119.
28. Acetoacetyl-CoA <=> Acetyl-CoA. 2 Acetyl-CoA <=> CoA + Acetoacetyl-CoA (R00238, EC 2.3.1.16). Catalysed by acetyl-CoA acyltransferase: JIQ42_02768, JIQ42_02769, JIQ42_02770, JIQ42_02771, JIQ42_02772, JIQ42_02773, JIQ42_02774, JIQ42_06239.

[Further reactions]
Acetyl-[acyl-carrier protein] + Malonyl-[acyl-carrier protein] => Acetoacetyl-[acp]. Acetyl-[acyl-carrier protein] + Malonyl-[acyl-carrier protein] <=> Acetoacetyl-[acp] + CO2 + Acyl-carrier protein (R04355, EC 2.3.1.179). Catalysed by 3-oxoacyl-[acyl-carrier-protein] synthase II: JIQ42_02080 (94185808).
Acetoacetyl-[acp] => (3R)-3-Hydroxybutanoyl-[acyl-carrier protein]. (3R)-3-Hydroxybutanoyl-[acyl-carrier protein] + NADP+ <=> Acetoacetyl-[acp] + NADPH + H+ (R04533, EC 1.1.1.100). Catalysed by 3-oxoacyl-[acyl-carrier protein] reductase: JIQ42_04216 (94187879).
Butyryl-[acp] + Malonyl-[acyl-carrier protein] => 3-Oxohexanoyl-[acp]. Butyryl-[acp] + Malonyl-[acyl-carrier protein] <=> 3-Oxohexanoyl-[acp] + CO2 + Acyl-carrier protein (R04952, EC 2.3.1.179). Catalysed by 3-oxoacyl-[acyl-carrier-protein] synthase II: JIQ42_02080.
3-Oxohexanoyl-[acp] => (3R)-3-Hydroxyhexanoyl-[acyl-carrier protein]. (3R)-3-Hydroxyhexanoyl-[acyl-carrier protein] + NADP+ <=> 3-Oxohexanoyl-[acp] + NADPH + H+ (R04953, EC 1.1.1.100). Catalysed by 3-oxoacyl-[acyl-carrier protein] reductase: JIQ42_04216.
Hexanoyl-[acp] + Malonyl-[acyl-carrier protein] => 3-Oxooctanoyl-[acp]. Hexanoyl-[acp] + Malonyl-[acyl-carrier protein] <=> 3-Oxooctanoyl-[acp] + CO2 + Acyl-carrier protein (R04957, EC 2.3.1.179). Catalysed by 3-oxoacyl-[acyl-carrier-protein] synthase II: JIQ42_02080.
3-Oxooctanoyl-[acp] => (3R)-3-Hydroxyoctanoyl-[acyl-carrier protein]. (3R)-3-Hydroxyoctanoyl-[acyl-carrier protein] + NADP+ <=> 3-Oxooctanoyl-[acp] + NADPH + H+ (R04536, EC 1.1.1.100). Catalysed by 3-oxoacyl-[acyl-carrier protein] reductase: JIQ42_04216.
Octanoyl-[acp] + Malonyl-[acyl-carrier protein] => 3-Oxodecanoyl-[acp]. Octanoyl-[acp] + Malonyl-[acyl-carrier protein] <=> 3-Oxodecanoyl-[acp] + CO2 + Acyl-carrier protein (R04960, EC 2.3.1.179). Catalysed by 3-oxoacyl-[acyl-carrier-protein] synthase II: JIQ42_02080.
3-Oxodecanoyl-[acp] => (3R)-3-Hydroxydecanoyl-[acyl-carrier protein]. (3R)-3-Hydroxydecanoyl-[acyl-carrier protein] + NADP+ <=> 3-Oxodecanoyl-[acp] + NADPH (R04534, EC 1.1.1.100). Catalysed by 3-oxoacyl-[acyl-carrier protein] reductase: JIQ42_04216.
Decanoyl-[acp] + Malonyl-[acyl-carrier protein] => 3-Oxododecanoyl-[acp]. Decanoyl-[acp] + Malonyl-[acyl-carrier protein] <=> 3-Oxododecanoyl-[acp] + CO2 + Acyl-carrier protein (R04963, EC 2.3.1.179). Catalysed by 3-oxoacyl-[acyl-carrier-protein] synthase II: JIQ42_02080.
3-Oxododecanoyl-[acp] => (3R)-3-Hydroxydodecanoyl-[acyl-carrier protein]. (3R)-3-Hydroxydodecanoyl-[acyl-carrier protein] + NADP+ <=> 3-Oxododecanoyl-[acp] + NADPH + H+ (R04964, EC 1.1.1.100). Catalysed by 3-oxoacyl-[acyl-carrier protein] reductase: JIQ42_04216.
Dodecanoyl-[acyl-carrier protein] + Malonyl-[acyl-carrier protein] => 3-Oxotetradecanoyl-[acp]. Dodecanoyl-[acyl-carrier protein] + Malonyl-[acyl-carrier protein] <=> 3-Oxotetradecanoyl-[acp] + CO2 + Acyl-carrier protein (R04726, EC 2.3.1.179). Catalysed by 3-oxoacyl-[acyl-carrier-protein] synthase II: JIQ42_02080.
3-Oxotetradecanoyl-[acp] => (3R)-3-Hydroxytetradecanoyl-[acyl-carrier protein]. (3R)-3-Hydroxytetradecanoyl-[acyl-carrier protein] + NADP+ <=> 3-Oxotetradecanoyl-[acp] + NADPH + H+ (R04566, EC 1.1.1.100). Catalysed by 3-oxoacyl-[acyl-carrier protein] reductase: JIQ42_04216.
Tetradecanoyl-[acp] + Malonyl-[acyl-carrier protein] => 3-Oxohexadecanoyl-[acp]. Tetradecanoyl-[acp] + Malonyl-[acyl-carrier protein] <=> 3-Oxohexadecanoyl-[acp] + CO2 + Acyl-carrier protein (R04968, EC 2.3.1.179). Catalysed by 3-oxoacyl-[acyl-carrier-protein] synthase II: JIQ42_02080.
3-Oxohexadecanoyl-[acp] => (3R)-3-Hydroxypalmitoyl-[acyl-carrier protein]. (3R)-3-Hydroxypalmitoyl-[acyl-carrier protein] + NADP+ <=> 3-Oxohexadecanoyl-[acp] + NADPH + H+ (R04543, EC 1.1.1.100). Catalysed by 3-oxoacyl-[acyl-carrier protein] reductase: JIQ42_04216.
Acetyl-CoA => Malonyl-CoA. ATP + Acetyl-CoA + HCO3- <=> ADP + Orthophosphate + Malonyl-CoA (R00742, EC 6.4.1.2). Catalysed by acetyl-CoA carboxylase / biotin carboxylase 1: JIQ42_02924 (94186617).
Hexadecanoic acid => Palmitoyl-CoA. ATP + Hexadecanoic acid + CoA <=> AMP + Palmitoyl-CoA + Diphosphate (R01280, EC 6.2.1.3). Catalysed by long-chain-fatty-acid---CoA ligase: JIQ42_07443 (94191028), JIQ42_08222 (94191783), JIQ42_08455 (94192009), JIQ42_08457 (94192011), JIQ42_08458 (94192012), JIQ42_08459 (94192013).
Hexadecanoyl-[acp] => 3-Oxostearoyl-[acp]. Hexadecanoyl-[acp] + Malonyl-[acyl-carrier protein] <=> 3-Oxostearoyl-[acp] + Acyl-carrier protein + CO2 (R07762, EC 2.3.1.179, 2.3.1.199). Catalysed by 3-oxoacyl-[acyl-carrier-protein] synthase II: JIQ42_02080; elongation of very long chain fatty acids protein 6: JIQ42_04300 (94187960), JIQ42_04302 (94187962).
3-Oxostearoyl-[acp] => (3R)-3-Hydroxyoctadecanoyl-[acyl-carrier protein]. 3-Oxostearoyl-[acp] + NADPH + H+ <=> (3R)-3-Hydroxyoctadecanoyl-[acyl-carrier protein] + NADP+ (R07763, EC 1.1.1.100). Catalysed by 3-oxoacyl-[acyl-carrier protein] reductase: JIQ42_04216.
Palmitoyl-CoA => 3-Oxostearoyl-CoA. Malonyl-CoA + Palmitoyl-CoA <=> 3-Oxostearoyl-CoA + CoA + CO2 (R07758, EC 2.3.1.199). Catalysed by elongation of very long chain fatty acids protein 6: JIQ42_04300, JIQ42_04302.
3-Oxostearoyl-CoA => 3-Hydroxyoctadecanoyl-CoA. 3-Oxostearoyl-CoA + NADPH + H+ <=> 3-Hydroxyoctadecanoyl-CoA + NADP+ (R07759, EC 1.1.1.330). Catalysed by 17beta-estradiol 17-dehydrogenase / very-long-chain 3-oxoacyl-CoA reductase: JIQ42_01346 (94185089).
3-Hydroxyoctadecanoyl-CoA => (2E)-Octadecenoyl-CoA. 3-Hydroxyoctadecanoyl-CoA <=> (2E)-Octadecenoyl-CoA + H2O (R07760, EC 4.2.1.134). Catalysed by very-long-chain (3R)-3-hydroxyacyl-CoA dehydratase: JIQ42_08014 (94191583).
(2E)-Octadecenoyl-CoA => Stearoyl-CoA. (2E)-Octadecenoyl-CoA + NADPH + H+ <=> Stearoyl-CoA + NADP+ (R07761, EC 1.3.1.93). Catalysed by very-long-chain enoyl-CoA reductase: JIQ42_04591 (94188249).
Links Stearoyl-CoA and Oleoyl-CoA. Stearoyl-CoA + 2 Ferrocytochrome b5 + Oxygen + 2 H+ <=> Oleoyl-CoA + 2 Ferricytochrome b5 + 2 H2O (R02222, EC 1.14.19.1). Catalysed by stearoyl-CoA desaturase (Delta-9 desaturase): JIQ42_04285 (94187946), JIQ42_04903 (94188551).
Links Oleoyl-CoA and Linoleoyl-CoA. Oleoyl-CoA + 2 Ferrocytochrome b5 + Oxygen + 2 H+ <=> Linoleoyl-CoA + 2 Ferricytochrome b5 + 2 H2O (R11043, EC 1.14.19.6). Catalysed by omega-6 fatty acid desaturase / acyl-lipid omega-6 desaturase (Delta-12 desaturase): JIQ42_02137 (94185864).
L-Palmitoylcarnitine => Palmitoyl-CoA. Palmitoyl-CoA + L-Carnitine <=> CoA + L-Palmitoylcarnitine (R01923, EC 2.3.1.21). Catalysed by carnitine O-palmitoyltransferase 2: JIQ42_05465 (94189096).

[Other genes on the map]
JIQ42_02274 (94185994): elongation of very long chain fatty acids protein 4 [K10249; EC 2.3.1.199]

The pathway described above: Fatty acid metabolism - Leishmania sp. Namibia
KEGG pathway lein01212
Class: Pathway map

[Modules complete in this genome]
beta-Oxidation, acyl-CoA synthesis (M00086)
Fatty acid elongation in endoplasmic reticulum (M00415)
beta-Oxidation (M00087)
